1290.0 (lanl/friendlyNets): Valine, leucine and isoleucine biosynthesis
Organism: Staphylococcus hominis
11 reactions and 9 genes.
The model file names no subsystems; reactions are grouped by the subsystem or pathway that their identifiers have in BiGG, VMH, KEGG or MetaCyc, so a group may be only a fragment of its pathway.

- H2O + Acetyl-CoA + 3-Methyl-2-oxobutanoate → 2-Isopropylmalate + CoA + H+ in the cytosol. acetyl-CoA:3-methyl-2-oxobutanoate C-acetyltransferase (thioester-hydrolysing, carboxymethyl-forming) (EC 2.3.3.13, 4.1.3.12), encoded by QKW66799.1.
- 2-Isopropylmalate ⇌ H2O + 2-Isopropylmaleate in the cytosol. 2-Isopropylmalate hydro-lyase (EC 4.2.1.33), encoded by QKW66796.1 or QKW66797.1 or (QKW66796.1 and QKW66797.1).
- 3-Isopropylmalate ⇌ 2-Isopropylmaleate + H2O in the cytosol. 3-Isopropylmalate hydro-lyase (EC 4.2.1.33), encoded by QKW66796.1 or QKW66797.1 or (QKW66796.1 and QKW66797.1).
- 2,3-Dihydroxy-3-methylvalerate + NADP ⇌ (R)-3-Hydroxy-3-methyl-2-oxopentanoate + NADPH + H+ in the cytosol. (R)-2,3-Dihydroxy-3-methylpentanoate:NADP+ oxidoreductase (isomerizing) (EC 1.1.1.86), encoded by QKW66800.1.
- NAD + 3-Isopropylmalate ⇌ 2-isopropyl-3-oxosuccinate + NADH + H+ in the cytosol. 3-Isopropylmalate:NAD+ oxidoreductase (EC 1.1.1.85), encoded by QKW66798.1.
- H+ + 2-isopropyl-3-oxosuccinate → CO2 + 4MOP in the cytosol. 2-Oxo-4-methyl-3-carboxypentanoate decarboxylation, no gene assigned.
- 2,3-Dihydroxy-3-methylvalerate → H2O + 3MOP in the cytosol. (R)-2,3-Dihydroxy-3-methylpentanoate hydro-lyase (EC 4.2.1.9), encoded by QKW66803.1.
- NADH + CO2 + 2-Oxobutyrate ⇌ D-erythro-3-Methylmalate + NAD in the cytosol. (2R,3S)-3-methylmalate:NAD+ oxidoreductase (EC 1.1.1.85), encoded by QKW66798.1.
- NADP + 2,3-Dihydroxy-isovalerate ⇌ 2-Oxo-3-hydroxyisovalerate + NADPH + H+ in the cytosol. (R)-2,3-Dihydroxy-3-methylbutanoate:NADP+ oxidoreductase (isomerizing) (EC 1.1.1.86), encoded by QKW66800.1.
- Pyruvate + H+ + 2-Oxobutyrate → 2-Aceto-2-hydroxybutanoate + CO2 in the cytosol. pyruvate:2-oxobutanoate acetaldehydetransferase (decarboxylating) (EC 2.2.1.6), encoded by QKW66802.1 or QKW66801.1 or QKW66335.1.
- 2-Aceto-2-hydroxybutanoate → (R)-3-Hydroxy-3-methyl-2-oxopentanoate in the cytosol. (S)-2-Aceto-2-hydroxybutanoate:NADP+ oxidoreductase (isomerizing) (EC 1.1.1.86, 5.4.99.3), no gene assigned.